Organism: Saccharomyces cerevisiae
Category: Metabolic

Summary
The biosynthesis of cardiolipin (CL) begins in the endoplasmic reticulum. Glycerone phosphate interacts with an NADPH resulting in the release of NADP and glycerol 3-phosphate. Glycerol 3-phosphate reacts with glycerol-3-phosphate O-acyltransferase resulting in the release of 1-acyl-sn-glycerol 3-phosphate (lysophosphatidic acid or LysoPA). The resulting compound reacts with an acyl-CoA via lysophosphatidate acyltransferase, resulting in the release of a phosphatidic acid (PA or 1,2-diacyl-sn-glycerol 3-phosphate). Phosphatidic acid is transported to the mitochondrial outer membrane. Once in, it gets transported into the mitochondrial inner membrane. The phosphatidic acid reacts with cytidine triphosphate through a phosphatidate cytidyltransferase resulting in the release of a CDP-diacylglycerol (CDP-DG). The resulting compound reacts with a glycerol 3-phosphate through a CDP-diacylglycerol-glycerol-3-phosphate 3-phosphatidyltransferase resulting in the release of cytidine monophosphate and phosphatidylglycerophosphate (PGP). PGP reacts with phosphatidylglycerophosphatase GEP4 resulting in the release of phosphatidylglycerol (PG). PG reacts with a CDP-DG through a cardiolipin synthase resulting in the release of CL and cytidine monophosphate. Cardiolipin remodelling begins with the removal of an acyl chain to form 1-monolysocardiolipin (1-MLCL) via the lipase Cld1p. This is followed by the enzyme Taz1p transferring an acyl chain from a phospholipid (e.g. phosphatidylcholine) to reform cardiolipin.

Steps
1. Hydrogen Ion + Glycerone phosphate + NADPH => NADP + Glycerol 3-phosphate
2. (2E)-Hexadecenoyl-CoA + Glycerol 3-phosphate => Coenzyme A + 1-palmitoylglycerol 3-phosphate; catalyst: Glycerol-3-phosphate O-acyltransferase (GPT2, SCT1)
3. Palmityl-CoA + 1-palmitoylglycerol 3-phosphate => Coenzyme A + PA(12:0/20:1(13Z)); catalyst: oleoyl-CoA: lysophosphatidate acyltransferase (LOA1, ALE1, TGL4, SLC1, TGL5)
4. Transport: PA(12:0/20:1(13Z)) [Mitochondrial Outer Membrane] => PA(12:0/20:1(13Z)) [Inner Membrane]; transporter: Ups1/Mdm35p heterodimer (UPS1, MDM35)
5. Transport: PA(12:0/20:1(13Z)) [Endoplasmic Reticulum] => PA(12:0/20:1(13Z)) [Mitochondrial Outer Membrane]; transporter: ERMES COMPLEX (MMM1, MDM12, MDM10, MDM34)
6. Cytidine triphosphate + Hydrogen Ion + PA(12:0/20:1(13Z)) => CDP-DG(12:0/20:1(13Z)) + Pyrophosphate; catalyst: Phosphatidate cytidylyltransferase (CDS1, TAM41); EC 2.7.7.41
7. CDP-DG(12:0/20:1(13Z)) + Glycerol 3-phosphate => Cytidine monophosphate + PGP(12:0/20:1(13Z)) + Hydrogen Ion; catalyst: CDP-diacylglycerol--glycerol-3-phosphate 3-phosphatidyltransferase (PGS1); EC 2.7.8.5
8. Water + PGP(12:0/20:1(13Z)) => PG(12:0/20:1(13Z)) + Phosphate; catalyst: Phosphatidylglycerophosphatase GEP4, mitochondrial (GEP4); EC 3.1.3.27
9. PG(12:0/20:1(13Z)) + CDP-DG(20:1(11Z)/20:1(13Z)) => Cytidine monophosphate + Hydrogen Ion + CL(12:0/20:1(13Z)/20:1(11Z)/20:1(13Z)); catalyst: Cardiolipin synthase (CMP-forming) (CRD1); EC 2.7.8.41
10. CL(12:0/20:1(13Z)/20:1(11Z)/20:1(13Z)) => CL(12:0/20:1(13Z)/20:1(11Z)/20:1(13Z)) (the change is not specified)
11. CL(12:0/20:1(13Z)/20:1(11Z)/20:1(13Z)) => 1-MLCL(0:0/16:0/16:0/16:0); catalyst: lipase Cldp1 (CENPK1137D_3078)
12. 1-MLCL(0:0/16:0/16:0/16:0) => 2-MLCL(16:0/16:0/16:0/0:0)
13. 2-MLCL(16:0/16:0/16:0/0:0) => 2-MLCL(16:0/16:0/16:0/0:0) (the change is not specified)
14. 2-MLCL(16:0/16:0/16:0/0:0) => CL(12:0/20:1(13Z)/20:1(11Z)/20:1(13Z)); catalyst: transacylase Taz1p (CENPK1137D_1833)

Proteins
Glycerol-3-phosphate O-acyltransferase 2 (GPT2, P36148); Glycerol-3-phosphate O-acyltransferase 1 (SCT1, P32784); acyl-CoA:lyso-phospholipid acyltransferase (ALE1, Q08548); Probable 1-acyl-sn-glycerol-3-phosphate acyltransferase (SLC1, P33333); Lipase 4 (TGL4, P36165); Lysophosphatidic acid:oleoyl-CoA acyltransferase 1 (LOA1, Q06508); Lipase 5 (TGL5, Q12043); CDP-diacylglycerol--glycerol-3-phosphate 3-phosphatidyltransferase (PGS1, P25578); Phosphatidate cytidylyltransferase, mitochondrial (TAM41, P53230); Phosphatidylglycerophosphatase GEP4, mitochondrial (GEP4, P38812); Protein UPS1, mitochondrial (UPS1, Q05776); Mitochondrial distribution and morphology protein 34 (MDM34, P53083); Phosphatidate cytidylyltransferase (CDS1, P38221); Mitochondrial distribution and morphology protein 35 (MDM35, O60200); Maintenance of mitochondrial morphology protein 1 (MMM1, P41800); Mitochondrial distribution and morphology protein 10 (MDM10, P18409); Mitochondrial distribution and morphology protein 12 (MDM12, Q92328); Cardiolipin synthase (CMP-forming) (CRD1, Q07560); lipase Cldp1 (CENPK1137D_3078, N1P9W4); transacylase Taz1p (CENPK1137D_1833, N1NWI7)

Metabolites
(2E)-Hexadecenoyl-CoA; 1-MLCL(0:0/16:0/16:0/16:0); 1-palmitoylglycerol 3-phosphate; 2-MLCL(16:0/16:0/16:0/0:0); CDP-DG(12:0/20:1(13Z)); CDP-DG(20:1(11Z)/20:1(13Z)); CL(12:0/20:1(13Z)/20:1(11Z)/20:1(13Z)); Coenzyme A; Cytidine monophosphate; Cytidine triphosphate; Glycerol 3-phosphate; Glycerone phosphate; Hydrogen Ion; NADP; NADPH; PA(12:0/20:1(13Z)); PG(12:0/20:1(13Z)); PGP(12:0/20:1(13Z)); Palmityl-CoA; Phosphate; Pyrophosphate; Water

Pathway: Cardiolipin Biosynthesis CL(12:0/20:1(13Z)/20:1(11Z)/20:1(13Z)) (SMP0007194, PW008052)